SRR9275469.asm1 (Gibbons-Lab/2021_microbiome_course_data), a genome-scale metabolic model of an organism or community that the file does not name: subsystems with one or two reactions
The model file names no subsystems; reactions are grouped by the subsystem or pathway that their identifiers have in BiGG, VMH, KEGG or MetaCyc, so a group may be only a fragment of its pathway.

1 2 Propanediol Catabolism
- (R)-Propane-1,2-diol => H2O + Propanal in the cytosol. R Propane 1 2 diol dehydratase, no gene assigned.

Pantothenate and CoA biosynthesis
- 2-Dehydropantoate <=> 3-Methyl-2-oxobutanoate + Formaldehyde in the cytosol. 2-dehydropantoate formaldehyde-lyase (3-methyl-2-oxobutanoate-forming) (EC 2.1.2.11, 4.1.2.12), encoded by k141_117_43.
- Beta-Alanine + ATP + (R)-Pantoate => AMP + H+ + (R)-Pantothenate + Diphosphate in the cytosol. Pantoate---beta-alanine ligase (EC 6.3.2.1), encoded by k141_65_43.

Ubiquinone and other terpenoid-quinone biosynthesis
- 2-Oxoglutarate + H+ + Isochorismate <=> 2-Succinyl-6-hydroxy-2,4-cyclohexadiene-1-carboxylate + CO2 + Pyruvate in the cytosol. 2 succinyl 6 hydroxy 2 4 cyclohexadiene 1 carboxylate synthase (EC 2.2.1.9, 2.5.1.64, 4.1.1.71, 4.1.3.-, 4.2.99.20), no gene assigned.
- All-trans-Heptaprenyl diphosphate + Isopentenyl diphosphate => All-trans-Octaprenyl diphosphate + Diphosphate in the cytosol. R05611, encoded by k141_58_50.

Benzoate degradation
- CoA + 3-Oxoadipyl-CoA => Acetyl-CoA + Succinyl-CoA in the cytosol. 3-oxoadipyl-CoA thiolase (EC 2.3.1.16, 2.3.1.174), no gene assigned.
- 4-Carboxymuconolactone + H+ => 5-Oxo-4,5-dihydrofuran-2-acetate + CO2 in the cytosol. 4 carboxymuconolactone decarboxylase (EC 4.1.1.44), encoded by k141_40_12.

Cofactor and Prosthetic Group Biosynthesis, Thiamine Metabolism
- 4-Hydroxy-benzyl alcohol + NAD+ <=> 4-Hydroxybenzaldehyde + H+ + NADH in the cytosol. 4 hydroxy benzyl alcohol dehydrogenase, no gene assigned.

Pentose and glucuronate interconversions
- Alpha-L-Arabinan (3 subunits) + 2 H2O => 3 L-Arabinose in the extracellular space. Alpha-N-arabinofuranosidase, encoded by k141_106_25.

Aminosugars metabolism
- N-Acetyl-D-glucosamine 6-phosphate <=> N-Acetyl-D-glucosamine 1-phosphate in the cytosol. Phosphoacetylglucosamine mutase (EC 5.4.2.3), no gene assigned.

Alternate Carbon, Butanediol Metabolism
- R Acetoin + CoA + NAD+ => Acetaldehyde + Acetyl-CoA + H+ + NADH in the cytosol. Acetoin dehydrogenase, encoded by k141_70_32.

Vitamins & Cofactor Biosynthesis
- Adenosyl cobinamide + H2O <=> Adenosyl-cobyric acid + 1-Aminopropan-2-ol in the cytosol. MNXR85327 (EC 3.5.1.90), no gene assigned.

aminophosphonate metabolism
- 2-Aminoethylphosphonate + Pyruvate => Phosphonoacetaldehyde + L-Alanine + H+ in the cytosol. 2 aminoethylphosphonate pyruvate transaminase (EC 2.6.1.37), encoded by k141_19_22.
- Phosphonoacetaldehyde + H2O => Acetaldehyde + Phosphate in the cytosol. Phosphonoacetaldehyde hydrolase (EC 3.11.1.1), encoded by k141_19_22 or k141_19_23.

Phosphonate and phosphinate metabolism
- 2-Aminoethylphosphonate + Pyruvate <=> L-Alanine + Phosphonoacetaldehyde + H+ in the cytosol. 2 aminoethylphosphonate pyruvate transaminase, encoded by k141_19_22.
- H2O + Phosphonoacetaldehyde => Acetaldehyde + Phosphate in the cytosol. Phosphonoacetaldehyde hydrolase, encoded by k141_19_23.

Coenzymes and prosthetic groups
- 5-amino-1-(5-phospho-D-ribosyl)imidazole + H2O => 4-Amino-5-hydroxymethyl-2-methylpyrimidine + Glycolaldehyde + 0.5 O2 + Phosphate in the cytosol. 4 amino 5 hydroxymethyl 2 methylpyrimidine synthetase, encoded by k141_15_13.
- Dethiobiotin + 2 Sulfur => Biotin + Hydrogen sulfide in the cytosol. Biotin synthase (EC 2.8.1.6), encoded by k141_48_54.

Amino acid metabolism: Cysteine and Methionine metabolism
- O Acetyl L homoserine + Hydrogen sulfide => Acetate + L-Homocysteine + H+ in the cytosol. O-aceytlhomoserine thiol lyase, encoded by k141_104_96.

Purine metabolism (De novo)
- 5-amino-1-(5-phospho-D-ribosyl)imidazole + ATP + CO2 + H2O => 5-amino-1-(5-phospho-D-ribosyl)imidazole-4-carboxylate + ADP + 2 H+ + Phosphate in the cytosol. Phosphoribosylaminoimidazole carboxylase  ATP dependent, encoded by k141_99_19.
- ATP + Glycine + 5-Phospho-beta-D-ribosylamine <=> ADP + N1-(5-Phospho-D-ribosyl)glycinamide + H+ + Phosphate in the cytosol. Phosphoribosylamine---glycine ligase (EC 6.3.4.13), encoded by k141_151_45.

IMP Biosynthesis
- 5-amino-1-(5-phospho-D-ribosyl)imidazole + CO2 <=> 5-amino-1-(5-phospho-D-ribosyl)imidazole-4-carboxylate + H+ in the cytosol. Phosphoribosylaminoimidazole carboxylase (EC 4.1.1.21), encoded by k141_99_19 or (k141_117_48 and k141_99_19).

Glycerolipid metabolism
- D-Glyceraldehyde + H+ + NADPH <=> Glycerol + NADP+ in the cytosol. Alcohol dehydrogenase  glycerol  NADP (EC 1.1.1.2, 1.1.1.21, 1.1.1.372, 1.1.1.72), encoded by k141_76_41 or k141_76_62.

Ubiquinone Biosynthesis
- 2-Demethylmenaquinone 8 + S-Adenosyl-L-methionine + H+ => S-Adenosyl-L-homocysteine + Menaquinol 8 in the cytosol. S-adenosylmethione:2-demthylmenaquinone methyltransferase (menaquinone 8), encoded by k141_55_216.

Phenylalanine, tyrosine and tryptophan biosynthesis
- Chorismate + Ammonium => Anthranilate + H2O + H+ + Pyruvate in the cytosol. Anthranilate synthase 2 (EC 4.1.3.27), encoded by k141_48_128 or k141_48_129 or (k141_48_128 and k141_48_129).
- NADP+ + Quinate <=> 3-Dehydroquinate + H+ + NADPH in the cytosol. Quinate dehydrogenase  NADP, encoded by k141_55_214.

beta-Alanine metabolism
- L-Carnosine + H2O => Beta-Alanine + L-Histidine in the cytosol. Nalpha-(beta-alanyl)-L-histidine hydrolase IR, encoded by k141_104_34 or k141_55_86.
- Beta-Alanine + Pyruvate <=> L-Alanine + Malonate semialdehyde in the cytosol. B alanine pyruvate aminotransferase (EC 2.6.1.18), encoded by k141_48_54.

ARG transport
- L-Arginine [extracellular space] + Ornithine [cytosol] <=> L-Arginine [cytosol] + Ornithine [extracellular space]. Arginine/ornithine antiporter, encoded by k141_142_16.

Cell Envelope Biosynthesis, Cellulose Metabolism
- Cellobiose + H2O => 2 D-Glucose in the periplasm. Beta glucosidase  periplasmic, encoded by k141_33_94.

Alternate Carbon and Nitrogen source, Nucleotide Metabolism
- 3-Ureidoisobutyrate + H2O + 2 H+ => L-3-Amino-isobutanoate + CO2 + Ammonium in the cytosol. Beta ureidopropionase, no gene assigned.

Cellulose Metabolism
- Cellobiose + Phosphate <=> D-Glucose 1-phosphate + D-Glucose in the cytosol. Cellobiose phosphorylase (EC 2.4.1.20), encoded by k141_76_63.

Other function
- Choline + FAD => Betaine aldehyde + FADH2 in the cytosol. Choline dehydrogenase  FAD dependent (EC 1.1.99.1), encoded by k141_104_179.

Alternate Carbon and Nitrogen source, D Amino acids Metabolism
- FAD + H2O + D-Methionine => 2-keto-4-methylthiobutyrate + FADH2 + Ammonium in the cytosol. D Amino acid dehydrogenase  D met, no gene assigned.

Pyrimidine Biosynthesis
- NADH + Orotate + H+ => (S)-Dihydroorotate + NAD+ in the cytosol. Dihydoorotic acid dehydrogenase (EC 1.3.1.14), encoded by k141_166_29.

Alternate Carbon, Ascorbate and Aldarate Metabolism
- 2 5 Dioxopentanoate + H2O + NADP+ <=> 2-Oxoglutarate + 2 H+ + NADPH in the cytosol. Ketoglutarate semialdehyde dehydrogenase, no gene assigned.

Methionine Salvage
- 2,3-diketo-5-methylthio-1-phosphopentane + H2O => 1,2-Dihydroxy-5-(methylthio)pent-1-en-3-one + Phosphate in the cytosol. Enolase-phosphatase E1 (EC 3.1.3.77), no gene assigned.

Energy Metabolism
- FADH2 + Menaquinone 8 => FAD + Menaquinol 8 in the cytosol. Menaquinone:FAD oxidoreductase, encoded by k141_32_57 or (k141_32_56 and k141_32_57).

Phosphate and sulfur
- Flavin mononucleotide reduced C17H21N4O9P + O2 + Taurine => Aminoacetaldehyde C2H5NO + FMN C17H19N4O9P + H2O + H+ + Sulfite in the cytosol. FMN dependent monooxygenase  taurine, no gene assigned.

Oxidoreduction of electron transfer metabolites
- Oxidized ferredoxin + Hydrogen => Reduced ferredoxin + 2 H+ in the cytosol. FNRR3, encoded by k141_40_43.
- H+ + NADPH + Succinyl-CoA <=> CoA + NADP+ + Succinic semialdehyde in the cytosol. Succinyl-coA reductase (NADPH) (EC 1.2.1.76), no gene assigned.

Cholesterol metabolism
- Farnesyl diphosphate + Isopentenyl diphosphate => Geranylgeranyl diphosphate + Diphosphate in the cytosol. Farnesyltranstransferase (EC 2.5.1.29), encoded by k141_143_152 or k141_58_50 or k141_76_19.

Vitamin B12 and protoheme metabolism
- Adenosyl cobinamide + GTP <=> Adenosyl cobinamide phosphate + GDP + H+ in the cytosol. GDOCBIK, encoded by k141_149_19.

Glucan Metabolism
- Beta-1,3/1,4-glucan (Barley, n=4, Glc beta1->3,4 Glc) + 3 H2O => 4 D-Glucose in the cytosol. Glucan hydrolysis by beta-1,4- and beta-1,3 glucosidase, encoded by k141_143_4 or k141_33_55.
- Beta-1,3/1,4-glucan (Barley, n=6, Glc beta1->3,4 Glc) + 5 H2O => 6 D-Glucose in the cytosol. Glucan hydrolysis by beta-1,4- and beta-1,3 glucosidase, encoded by k141_143_4 or k141_33_55.

Putative Transporters
- 4-Aminobutanoate [cytosol] + L-Glutamate [extracellular space] <=> 4-Aminobutanoate [extracellular space] + L-Glutamate [cytosol]. 4-aminobutyrate/glutamate antiport, no gene assigned.

Photorespiration/Glyoxylate Degredation
- Glyoxylate + H+ + NADH + Ammonium => Glycine + H2O + NAD+ in the cytosol. Gylcine dehydrogenase (deamidating), encoded by k141_48_17.

Alternate Carbon and Nitrogen source, Dipeptide Metabolism
- Glycylglycine + H2O => 2 Glycine in the cytosol. Hydrolysis of glycylycine for uptake, no gene assigned.

Calvin cycle/Pentose phosphate pathway
- (R)-S-Lactoylglutathione <=> Reduced glutathione + Methylglyoxal in the cytosol. Glyoxalase I; Ni-dependent (EC 4.4.1.5), encoded by k141_161_15.

Glutathione metabolism
- 2 Reduced glutathione + Hydrogen peroxide => Oxidized glutathione + 2 H2O in the cytosol. Glutathione peridoxase (EC 1.11.1.9), encoded by k141_58_88.

Nitrite metabolism
- 2 H+ + Hydroxylamine + NADH <=> H2O + NAD+ + Ammonium in the cytosol. Hydroxylamine reductase (EC 1.7.1.10, 1.7.99.1), encoded by k141_161_44.
- Nitrate + Reduced thioredoxin => H2O + Nitrite + Oxidized thioredoxin in the cytosol. NTRARz, encoded by k141_58_88.

Teichoic acid biosynthesis
- All trans Hexaprenyl diphosphate + Isopentenyl diphosphate => All-trans-Heptaprenyl diphosphate + Diphosphate in the cytosol. Trans-hexaprenyltranstransferase (EC 2.5.1.-), encoded by k141_58_50.

Sulfite metabolism
- Mercaptopyruvate + Sulfite => Pyruvate + Thiosulfate in the cytosol. 3-Mercaptopyruvate:Cyanide Sulfurtransferase, no gene assigned.

Citrate cycle (TCA cycle)
- Isocitrate + NAD+ <=> 2-Oxoglutarate + CO2 + NADH in the cytosol. Isocitrate dehydrogenase (NAD) (EC 1.1.1.286, 1.1.1.41), encoded by k141_143_161.

Fatty acid elongation
- Acetyl-CoA + 20 H+ + 7 Malonyl CoA + 14 NADPH => 7 CO2 + 8 CoA + 6 H2O + Hexadecanoate (n-C16:0) + 14 NADP+ in the cytosol. B-ketoacyl synthetase (palmitate, n-C16:0) (EC 2.3.1.41, 2.3.1.85), encoded by (k141_20_37 and k141_58_142) or (k141_15_8 and k141_58_142 and k141_78_34) or (k141_15_8 and k141_20_37 and k141_55_205 and k141_58_142 and k141_78_34).

Channel-type facilitator
- H+ [extracellular space] + Potassium [cytosol] => H+ [cytosol] + Potassium [extracellular space]. Potassium transport out via proton antiport, encoded by k141_55_102.
- Zinc [extracellular space] => Zinc [cytosol]. Cation Diffusion Facilitator (Cdf) Tcdb:2.A.4.2.3, encoded by k141_104_59 or k141_151_52 or k141_33_145.

Respiratory chain
- D-Lactate + Menaquinone 6 => Menaquinol 6 + Pyruvate in the cytosol. LDH D1, encoded by k141_33_48.
- 3 H+ [cytosol] + Menaquinone 6 [cytosol] + NADPH [cytosol] => 2 H+ [extracellular space] + Menaquinol 6 [cytosol] + NADP+ [cytosol]. NDH 1, encoded by k141_55_100 and k141_55_102 and k141_55_106 and k141_55_108 and k141_55_109.

Laminarine Metabolism
- H2O + Laminaribiose => 2 D-Glucose in the cytosol. Laminaribiase, encoded by k141_143_4 or k141_33_55.

Membrane Metabolism
- ATP + (R)-3-Hydroxybutanoate + 2 L-Lysine + 2 NADP+ + 3.5 O2 + Octanoyl-CoA (n-C8:0CoA) + Salicylate + L-Serine => ADP + Carboxymycobactin T (R=8 carbon, final carbon is carboxyl group) + CO2 + CoA + 5 H2O + 2 H+ + 2 NADPH + Phosphate in the cytosol. MCBTS3, encoded by k141_15_8 and k141_38_38.

Photosynthesis
- H+ + NADPH + 0.5 O2 => H2O + NADP+ in the cytosol. Mehler reaction (EC 1.6.3.2), encoded by k141_55_139.

Cofactor and Prosthetic Group Biosynthesis, Terpenoid backbone biosynthesis
- 2-C-methyl-D-erythritol 4-phosphate + CTP + H+ => 4-(cytidine 5'-diphospho)-2-C-methyl-D-erythritol + Diphosphate in the cytosol. 2-C-methyl-D-erythritol 4-phosphate cytidylyltransferase, encoded by k141_37_53.

Cell Wall/Membrane/Envelope Metabolism
- H2O + 1D-myo-Inositol 1-phosphate => Myo-Inositol + Phosphate in the cytosol. Myo-inositol 1-phosphatase, encoded by k141_61_23.
- Phosphoenolpyruvate + UDP-N-acetyl-D-glucosamine => Phosphate + UDP-N-acetyl-3-O-(1-carboxyvinyl)-D-glucosamine in the cytosol. UDP-N-acetylglucosamine 1-carboxyvinyltransferase, encoded by k141_143_88.

Cofactor biosynthesis: Folate biosynthesis
- 2 H+ + 5,10-Methylenetetrahydrofolate + NADPH => 5-Methyltetrahydrofolate + NADP+ in the cytosol. 5, 10 methylenetetrahydrofolate reductase NADPH (EC 1.5.1.20), encoded by k141_60_8.

Other
- H+ + Ammonia <=> Ammonium in the cytosol. Ammomnium proton dissociation, spontaneous (no gene).

NO3 transport
- Nitrate [extracellular space] <=> Nitrate [cytosol]. Nitrate transport, extracellular, no gene assigned.

Biomass and maintenance functions
- ATP + H2O => ADP + H+ + Phosphate in the cytosol. Nucleoside-triphosphatase (ATP) (EC 3.6.1.15, 3.6.1.3, 3.6.1.5, 3.6.1.8, 3.6.3.1, 3.6.3.10, 3.6.3.11, 3.6.3.12, 3.6.3.14, 3.6.3.15, 3.6.3.16, 3.6.3.17, 3.6.3.18, 3.6.3.19, 3.6.3.2, 3.6.3.20, 3.6.3.21, 3.6.3.22, 3.6.3.23, 3.6.3.24, 3.6.3.25, 3.6.3.26, 3.6.3.27, 3.6.3.28, 3.6.3.29, 3.6.3.3, 3.6.3.30, 3.6.3.31, 3.6.3.32, 3.6.3.33, 3.6.3.34, 3.6.3.35, 3.6.3.36, 3.6.3.37, 3.6.3.38, 3.6.3.39, 3.6.3.4, 3.6.3.40, 3.6.3.41, 3.6.3.42, 3.6.3.43, 3.6.3.44, 3.6.3.46, 3.6.3.47, 3.6.3.48, 3.6.3.49, 3.6.3.5, 3.6.3.50, 3.6.3.51, 3.6.3.52, 3.6.3.53, 3.6.3.54, 3.6.3.6, 3.6.3.7, 3.6.3.8, 3.6.3.9, 3.6.4.1, 3.6.4.10, 3.6.4.11, 3.6.4.12, 3.6.4.13, 3.6.4.2, 3.6.4.3, 3.6.4.4, 3.6.4.5, 3.6.4.6, 3.6.4.7, 3.6.4.8, 3.6.4.9), encoded by k141_142_12 or k141_60_49.
- ATP + H2O => ADP + H+ + Phosphate in the cytosol. ATP maintenance requirement (EC 3.6.1.15, 3.6.1.3, 3.6.1.5), no gene assigned.

Gluconeogenesis
- H+ + Lipoamide + Pyruvate => S-Acetyldihydrolipoamide + CO2 in the cytosol. Pyruvate dehydrogenase (lipoamide) (EC 1.2.4.1), no gene assigned.
- S-Acetyldihydrolipoamide + CoA <=> Acetyl-CoA + Dihydrolipoamide in the cytosol. Pyruvate dehydrogenase (dihydrolipoamide) reversible (EC 2.3.1.12, 2.3.1.168), no gene assigned.

Vitamin B6 metabolism
- Pyridoxamine + Pyruvate <=> L-Alanine + Pyridoxal in the cytosol. Pyridoxamine-pyruvic transaminase, no gene assigned.
- O2 + Pyridoxine => Hydrogen peroxide + Pyridoxal in the cytosol. Pyridoxine oxidase (EC 1.1.3.12, 1.4.3.5), encoded by k141_122_23.

Phenylalanine metabolism
- H2O + O2 + Phenethylamine => Hydrogen peroxide + Ammonium + Phenylacetaldehyde in the cytosol. Phenethylamine oxidase (EC 1.4.3.21, 1.4.3.22, 1.4.3.4, 1.4.3.6), no gene assigned.

Inorganic polyphosphates metabolism
- 47 GDP + Polyphosphate 50 => 47 GTP + Inorganic triphosphate in the cytosol. Polyphosphate utilization  GDP dependent, encoded by k141_143_121.
- 47 ATP + Inorganic triphosphate <=> 47 ADP + Polyphosphate 50 in the cytosol. Polyphosphate kinase  PolyP synthesis, encoded by k141_143_121.

CoA Biosynthesis
- D-4'-Phosphopantothenate + ATP + L-Cysteine => N-((R)-4-Phosphopantothenoyl)-L-cysteine + AMP + H+ + Diphosphate in the cytosol. 4'-Phosphopantothenate:L-cysteine ligase (EC 6.3.2.5), encoded by k141_103_17.

Translation
- Alpha-D-Ribose 5-phosphate + Uracil => H2O + Pseudouridine 5 phosphate in the cytosol. Pseudouridylate synthase, encoded by k141_76_6.

Pyridoxine Metabolism
- 2 Hydrogen peroxide + Pyridoxamine => 2 H2O + Ammonium + 0.5 O2 + Pyridoxal in the cytosol. Pyridoxal oxidase (EC 1.4.3.5), encoded by k141_122_23.

Raffinose Metabolism
- H2O + Raffinose => D-Fructose + Melibiose in the cytosol. Raffinose hydrolyzing enzyme (EC 3.2.1.26), encoded by k141_32_46.

ROS Detoxification
- 2 H+ + 2 Superoxide anion => Hydrogen peroxide + O2 in the cytosol. Superoxide dismutase (EC 1.15.1.1), encoded by k141_12_11.

Glycogen and sucrose metabolism
- D-Fructose 6-phosphate + UDPglucose => H+ + Sucrose 6-phosphate + UDP in the cytosol. Sucrose phosphate synthase (EC 2.4.1.14), encoded by k141_48_114.

FUM transport
- Fumarate [extracellular space] + Succinate [cytosol] <=> Fumarate [cytosol] + Succinate [extracellular space]. Succinate:fumarate antiporter, encoded by k141_78_36.

Thiamin Biosynthesis
- L-Cysteine + 1-deoxy-D-xylulose + L-Tyrosine => 4-Hydroxy-benzyl alcohol + 4-Methyl-5-(2-hydroxyethyl)-thiazole + CO2 + H2O + 2 H+ + Ammonium + Pyruvate in the cytosol. THZSN, encoded by k141_15_15.

Tryptophan metabolism
- 2-Oxoglutarate + L-Tryptophan <=> L-Glutamate + Indolepyruvate in the cytosol. Tryptophan transaminase (EC 2.6.1.27), encoded by k141_50_12 or k141_55_178.

Aminosugar metabolism
- H2O + UDP-N-acetyl-D-glucosamine <=> N-Acetyl-D-mannosamine + H+ + UDP in the cytosol. UDP-N-acetyl-D-glucosamine 2-epimerase (Hydrolysis) (EC 3.2.1.183, 5.1.3.14, 5.1.3.7), encoded by k141_146_1 or k141_40_26 or k141_51_1.
- UDP-N-acetyl-D-glucosamine <=> UDP-N-acetyl-D-galactosamine in the cytosol. UDP-N-acetylglucosamine 4-epimerase (EC 5.1.3.2, 5.1.3.7), encoded by k141_17_1 or k141_40_26 or k141_75_38.